L-lysine biosynthesis VI in Bifidobacterium catenulatum DSM 16992 = JCM 1194 = LMG 11043
Subsystem of Generated by homology with MetaCyc database (JunGeng/Microbiota-D3), a genome-scale metabolic model of Bifidobacterium catenulatum DSM 16992 = JCM 1194 = LMG 11043. It holds 5 reactions and 6 genes.

1. 4-hydroxy-tetrahydrodipicolinate synthase (DIHYDRODIPICSYN-RXN), EC 4.3.3.7
   L-aspartate 4-semialdehyde + pyruvate -> (2S,4S)-4-hydroxy-2,3,4,5-tetrahydrodipicolinate + H+ + H2O  (system)
   Genes: dapA
   Evidence: PMID 20503968
   KEGG R10147, R02292

2. 4-hydroxy-tetrahydrodipicolinate reductase (RXN-14014), EC 1.17.1.8
   (2S,4S)-4-hydroxy-2,3,4,5-tetrahydrodipicolinate + NADH-P-OR-NOP + H+ -> (S)-2,3,4,5-tetrahydrodipicolinate + NAD(P)+ + H2O  (system)
   Genes: dapB
   Evidence: PMID 4378965
   Rhea 35333; KEGG R04199, R04198

3. diaminopimelate decarboxylase (DIAMINOPIMDECARB-RXN), EC 4.1.1.20
   meso-diaminopimelate + H+ -> CO2 + L-lysine  (system)
   Genes: BBCT_RS07355
   Rhea 15102; KEGG R00451

4. aspartate kinase;aspartokinase (ASPARTATEKIN-RXN), EC 2.7.2.4
   ATP + L-aspartate -> ADP + L-aspartyl-4-phosphate  (system)
   Genes: BBCT_RS00680 or BBCT_RS00675
   Rhea 23779; KEGG R00480

5. aspartate semialdehyde dehydrogenase;aspartate-beta-semialdehyde dehydrogenase;aspartate-semialdehyde dehydrogenase (ASPARTATE-SEMIALDEHYDE-DEHYDROGENASE-RXN), EC 1.2.1.11
   L-aspartate 4-semialdehyde + NADP+ + phosphate <-> L-aspartyl-4-phosphate + NADPH + H+  (system)
   Genes: asd
   Rhea 24287; KEGG R02291

Genes: dapA, BBCT_RS07355, dapB, BBCT_RS00680, BBCT_RS00675, asd